One subsystem of Path2Models BMID000000141860, a genome-scale metabolic model of Acidovorax avenae (strain ATCC 19860 / DSM 7227 / JCM 20985 / NCPPB 1011): 2 reactions and 1 gene.
The model assigns no subsystems; reactions are grouped by the KEGG pathway of their KEGG reaction, so a group may be only a fragment of its pathway. Arrows are two-way because the pipeline did not curate directions.

1. salicylate,NADH:oxygen oxidoreductase (1-hydroxylating, decarboxylating), EC 1.14.13.1
   2 H(+) + NADH(2-) + salicylate + dioxygen <=> CO(2) + catechol + H2O + NAD(+)  (intracellular)
   Genes: ACAV_RS05690 [Acav_1164]
   KEGG R00818

2. 1-hydroxy-2-naphthoate,NADH:oxygen oxidoreductase (2-hydroxylating, decarboxylating), EC 1.14.13.1, 1.14.13.135
   2 H(+) + NADH(2-) + 1-hydroxy-2-naphthoate + dioxygen <=> CO(2) + H2O + NAD(+) + naphthalene-1,2-diol  (intracellular)
   Genes: ACAV_RS05690 [Acav_1164]
   KEGG R05632

Subsystem: Polycyclic aromatic hydrocarbon degradation